One subsystem of Path2Models BMID000000141307, a genome-scale metabolic model of Isoptericola variabilis (strain 225): 2 reactions and 4 genes.
The model assigns no subsystems; reactions are grouped by the KEGG pathway of their KEGG reaction, so a group may be only a fragment of its pathway. Arrows are two-way because the pipeline did not curate directions.

reaction | equation | compartment | EC | gene rule | PMID
L-tyrosine:2-oxoglutarate aminotransferase | 2-oxoglutarate + L-tyrosine zwitterion ⇌ 3-(4-hydroxyphenyl)pyruvate + L-glutamate | intracellular | 2.6.1.1, 2.6.1.5, 2.6.1.57, 2.6.1.9 | Isova_0244 or Isova_1314 | -
Prephenate:NAD+ oxidoreductase(decarboxylating) | prephenate + NAD(+) ⇌ NADH(2-) + CO(2) + 3-(4-hydroxyphenyl)pyruvate | intracellular | 1.3.1.12, 1.3.1.43, 1.3.1.52 | Isova_0938 or MetaCyc_GI39_951_MONOMER | -

Subsystem: Novobiocin biosynthesis